Metabolic pathways - Mycobacterium canettii CIPT 140010059 (part 3 of 8)
KEGG pathway mce01100
Organism: Mycobacterium canettii CIPT 140010059 (Prokaryotes > Bacteria > Actinomycetota > Mycobacterium)
Projected from a reference pathway through KEGG orthologs, so not all of it need apply to this organism.
Only part of this genome's gene assignments is listed here.

[UDP-MurNAc biosynthesis, Fru-6P => UDP-MurNAc (module M00995, complete in this genome)]
Step 2: D-Glucosamine 6-phosphate <=> alpha-D-Glucosamine 1-phosphate. alpha-D-Glucosamine 1-phosphate <=> D-Glucosamine 6-phosphate (R02060, EC 5.4.2.10). Catalysed by phosphoglucosamine mutase: mrsA (MCAN_34581).
Step 3: alpha-D-Glucosamine 1-phosphate <=> N-Acetyl-alpha-D-glucosamine 1-phosphate. Acetyl-CoA + alpha-D-Glucosamine 1-phosphate <=> CoA + N-Acetyl-alpha-D-glucosamine 1-phosphate (R05332, EC 2.3.1.157). Catalysed by bifunctional UDP-N-acetylglucosamine pyrophosphorylase / glucosamine-1-phosphate N-acetyltransferase: glmU (MCAN_10231).
Step 4: N-Acetyl-alpha-D-glucosamine 1-phosphate <=> UDP-N-acetyl-alpha-D-glucosamine. UTP + N-Acetyl-alpha-D-glucosamine 1-phosphate <=> Diphosphate + UDP-N-acetyl-alpha-D-glucosamine (R00416, EC 2.7.7.23). Catalysed by bifunctional UDP-N-acetylglucosamine pyrophosphorylase / glucosamine-1-phosphate N-acetyltransferase: glmU.
Step 5: UDP-N-acetyl-alpha-D-glucosamine <=> UDP-N-acetyl-3-(1-carboxyvinyl)-D-glucosamine. Phosphoenolpyruvate + UDP-N-acetyl-alpha-D-glucosamine <=> UDP-N-acetyl-3-(1-carboxyvinyl)-D-glucosamine + Orthophosphate (R00660, EC 2.5.1.7). Catalysed by UDP-N-acetylglucosamine 1-carboxyvinyltransferase: murA (MCAN_13311).
Step 6: UDP-N-acetyl-3-(1-carboxyvinyl)-D-glucosamine <=> UDP-N-acetylmuramate. UDP-N-acetylmuramate + NAD+ <=> UDP-N-acetyl-3-(1-carboxyvinyl)-D-glucosamine + NADH + H+ (R03191, EC 1.3.1.98). Catalysed by UDP-N-acetylmuramate dehydrogenase: murB (MCAN_04821). Alternatively: UDP-N-acetylmuramate + NADP+ <=> UDP-N-acetyl-3-(1-carboxyvinyl)-D-glucosamine + NADPH + H+ (R03192, EC 1.3.1.98). Catalysed by UDP-N-acetylmuramate dehydrogenase: murB.

[Glyoxylate cycle (module M00012, complete in this genome)]
Step 1: Acetyl-CoA + Oxaloacetate <=> Citrate. Reaction R00351 (citA, gltA2, gltA1), as in step 1 of module M00009.
Step 2: Citrate <=> cis-Aconitate. Reaction R01325 (acn), as in step 2 of module M00009.
Step 3: cis-Aconitate <=> Isocitrate. Reaction R01900 (acn), as in step 2 of module M00009.
Step 4: Isocitrate <=> Glyoxylate. Isocitrate <=> Succinate + Glyoxylate (R00479, EC 4.1.3.1). Catalysed by isocitrate/methylisocitrate lyase: icl (MCAN_04661), aceAa (MCAN_19311), aceAb (MCAN_19321).
Step 5: Acetyl-CoA + Glyoxylate <=> (S)-Malate. (S)-Malate + CoA <=> Acetyl-CoA + H2O + Glyoxylate (R00472, EC 2.3.3.9). Catalysed by malate synthase: glcB (MCAN_18521).
Step 6: (S)-Malate <=> Oxaloacetate. Reaction R00342 (mdh), as in step 10 of module M00009.

[Ornithine-ammonia cycle (module M00978, complete in this genome)]
Step 1: Ammonia <=> L-Glutamine. ATP + L-Glutamate + Ammonia <=> ADP + Orthophosphate + L-Glutamine (R00253, EC 6.3.1.2). Catalysed by glutamine synthetase: glnA3 (MCAN_18931), glnA1 (MCAN_22431), glnA2 (MCAN_22451), glnA4 (MCAN_28821).
Step 2: L-Glutamine <=> Carbamoyl phosphate. 2 ATP + L-Glutamine + HCO3- + H2O <=> 2 ADP + Orthophosphate + L-Glutamate + Carbamoyl phosphate (R00575, EC 6.3.5.5). Catalysed by carbamoyl-phosphate synthase large subunit: carB (MCAN_14001); carbamoyl-phosphate synthase small subunit: carA (MCAN_13991).
Step 3: Carbamoyl phosphate <=> L-Citrulline. Carbamoyl phosphate + L-Ornithine <=> Orthophosphate + L-Citrulline (R01398, EC 2.1.3.3). Catalysed by ornithine carbamoyltransferase: argF (MCAN_16651).
Step 4: L-Citrulline <=> N-(L-Arginino)succinate. ATP + L-Citrulline + L-Aspartate <=> AMP + Diphosphate + N-(L-Arginino)succinate (R01954, EC 6.3.4.5). Catalysed by argininosuccinate synthase: argG (MCAN_16671).
Step 5: N-(L-Arginino)succinate <=> L-Arginine. N-(L-Arginino)succinate <=> Fumarate + L-Arginine (R01086, EC 4.3.2.1). Catalysed by argininosuccinate lyase: argH (MCAN_16681).
Step 6: L-Arginine <=> CO2 + Ammonia. L-Arginine + 2 H2O <=> L-Ornithine + CO2 + 2 Ammonia (R13308, EC 3.5.3.27). Catalysed by arginine dihydrolase: MCAN_23541.

[Ornithine biosynthesis, glutamate => ornithine (module M00028, complete in this genome)]
Step 1: L-Glutamate <=> N-Acetyl-L-glutamate. Acetyl-CoA + L-Glutamate <=> CoA + N-Acetyl-L-glutamate (R00259, EC 2.3.1.1). Catalysed by amino-acid N-acetyltransferase: MCAN_27741; glutamate N-acetyltransferase / amino-acid N-acetyltransferase: argJ (MCAN_16621); N-acetylglutamate synthase: MCAN_04261.
Step 2: N-Acetyl-L-glutamate <=> N-Acetyl-L-glutamate 5-phosphate. ATP + N-Acetyl-L-glutamate <=> ADP + N-Acetyl-L-glutamate 5-phosphate (R02649, EC 2.7.2.8). Catalysed by acetylglutamate kinase: argB (MCAN_16631).
Step 3: N-Acetyl-L-glutamate 5-phosphate <=> N-Acetyl-L-glutamate 5-semialdehyde. N-Acetyl-L-glutamate 5-semialdehyde + Orthophosphate + NADP+ <=> N-Acetyl-L-glutamate 5-phosphate + NADPH + H+ (R03443, EC 1.2.1.38). Catalysed by N-acetyl-gamma-glutamyl-phosphate reductase: argC (MCAN_16611).
Step 4: N-Acetyl-L-glutamate 5-semialdehyde <=> N-Acetylornithine. N-Acetylornithine + 2-Oxoglutarate <=> N-Acetyl-L-glutamate 5-semialdehyde + L-Glutamate (R02283, EC 2.6.1.11). Catalysed by acetylornithine/N-succinyldiaminopimelate aminotransferase: argD.
Step 5: N-Acetylornithine <=> L-Ornithine. N-Acetylornithine + L-Glutamate <=> L-Ornithine + N-Acetyl-L-glutamate (R02282, EC 2.3.1.35). Catalysed by glutamate N-acetyltransferase / amino-acid N-acetyltransferase: argJ.

[Guanine ribonucleotide biosynthesis, IMP => GDP,GTP (module M00050, complete in this genome)]
Step 1: IMP <=> Xanthosine 5'-phosphate. IMP + NAD+ + H2O <=> Xanthosine 5'-phosphate + NADH + H+ (R01130, EC 1.1.1.205). Catalysed by IMP dehydrogenase: guaB3 (MCAN_34341), guaB2 (MCAN_34351).
Step 2: Xanthosine 5'-phosphate <=> GMP. ATP + Xanthosine 5'-phosphate + Ammonia <=> AMP + Diphosphate + GMP (R01230, EC 6.3.5.2). Catalysed by GMP synthase (glutamine-hydrolysing): guaA (MCAN_34201). Alternatively: ATP + Xanthosine 5'-phosphate + L-Glutamine + H2O <=> AMP + Diphosphate + GMP + L-Glutamate (R01231, EC 6.3.5.2). Catalysed by GMP synthase (glutamine-hydrolysing): guaA.
Step 3: GMP <=> GDP. ATP + GMP <=> ADP + GDP (R00332, EC 2.7.4.8). Catalysed by guanylate kinase: gmk (MCAN_14051).
Step 4: GDP <=> GTP. ATP + GDP <=> ADP + GTP (R00330, EC 2.7.4.6). Catalysed by nucleoside-diphosphate kinase: ndkA.

[Pyrimidine ribonucleotide biosynthesis, UMP => UDP/UTP,CDP/CTP (module M00052, complete in this genome)]
Step 1: UMP <=> UDP. ATP + UMP <=> ADP + UDP (R00158, EC 2.7.4.22). Catalysed by uridylate kinase: pyrH (MCAN_29041).
Step 2: UDP <=> UTP. ATP + UDP <=> ADP + UTP (R00156, EC 2.7.4.6). Catalysed by nucleoside-diphosphate kinase: ndkA.
Step 3: UTP <=> CTP. ATP + UTP + Ammonia <=> ADP + Orthophosphate + CTP (R00571, EC 6.3.4.2). Catalysed by CTP synthase: pyrG (MCAN_17081). Alternatively: ATP + UTP + L-Glutamine + H2O <=> ADP + Orthophosphate + CTP + L-Glutamate (R00573, EC 6.3.4.2). Catalysed by CTP synthase: pyrG.
Step 4: CTP <=> CDP. ATP + CDP <=> ADP + CTP (R00570, EC 2.7.4.6). Catalysed by nucleoside-diphosphate kinase: ndkA.

[NAD biosynthesis, aspartate => quinolinate => NAD (module M00115, complete in this genome)]
Step 1: L-Aspartate <=> Iminoaspartate. L-Aspartate + Oxygen <=> Iminoaspartate + Hydrogen peroxide (R00481, EC 1.4.3.16). Catalysed by L-aspartate oxidase: nadB (MCAN_16031).
Step 2: Iminoaspartate <=> Quinolinate. Quinolinate + 2 H2O + Orthophosphate <=> Iminoaspartate + Glycerone phosphate (R04292, EC 2.5.1.72). Catalysed by quinolinate synthase: nadA (MCAN_16021).
Step 3: Quinolinate <=> Nicotinate D-ribonucleotide. Nicotinate D-ribonucleotide + Diphosphate + CO2 <=> Quinolinate + 5-Phospho-alpha-D-ribose 1-diphosphate (R03348, EC 2.4.2.19). Catalysed by nicotinate-nucleotide pyrophosphorylase (carboxylating): nadC (MCAN_16041).
Step 4: Nicotinate D-ribonucleotide <=> Deamino-NAD+. ATP + Nicotinate D-ribonucleotide <=> Diphosphate + Deamino-NAD+ (R03005, EC 2.7.7.1, 2.7.7.18). Catalysed by nicotinate-nucleotide adenylyltransferase: nadD (MCAN_24551); HTH-type transcriptional regulator, transcriptional repressor of NAD biosynthesis genes: nadR (MCAN_02181).
Step 5: Deamino-NAD+ <=> NAD+. ATP + Deamino-NAD+ + L-Glutamine + H2O <=> AMP + Diphosphate + NAD+ + L-Glutamate (R00257, EC 6.3.5.1). Catalysed by NAD+ synthase (glutamine-hydrolysing): nadE (MCAN_24761).

[Pantothenate biosynthesis, valine/L-aspartate => pantothenate (module M00119, complete in this genome)]
Step 1: L-Valine <=> 3-Methyl-2-oxobutanoic acid. Reaction R01214 (ilvE), as in step 5 of module M00019.
Step 2: 3-Methyl-2-oxobutanoic acid <=> 2-Dehydropantoate. 5,10-Methylenetetrahydrofolate + 3-Methyl-2-oxobutanoic acid + H2O <=> Tetrahydrofolate + 2-Dehydropantoate (R01226, EC 2.1.2.11). Catalysed by 3-methyl-2-oxobutanoate hydroxymethyltransferase: panB (MCAN_22481).
Step 3: 2-Dehydropantoate <=> (R)-Pantoate. (R)-Pantoate + NADP+ <=> 2-Dehydropantoate + NADPH + H+ (R02472, EC 1.1.1.169). Catalysed by 2-dehydropantoate 2-reductase: MCAN_26151.
Step 4: New starting compound: L-Aspartate <=> beta-Alanine. L-Aspartate <=> beta-Alanine + CO2 (R00489, EC 4.1.1.11, 4.1.1.15). Catalysed by aspartate 1-decarboxylase: pand (MCAN_36131); glutamate decarboxylase: gadB (MCAN_34491).
Step 5: (R)-Pantoate + beta-Alanine <=> Pantothenate. ATP + (R)-Pantoate + beta-Alanine <=> AMP + Diphosphate + Pantothenate (R02473, EC 6.3.2.1). Catalysed by pantoate--beta-alanine ligase: panC (MCAN_36141).

[Coenzyme A biosynthesis, pantothenate => CoA (module M00120, complete in this genome)]
Step 1: Pantothenate <=> D-4'-Phosphopantothenate. ATP + Pantothenate <=> ADP + D-4'-Phosphopantothenate (R03018, EC 2.7.1.33). Catalysed by type I pantothenate kinase: coaA (MCAN_11011); type III pantothenate kinase: MCAN_36121.
Step 2: D-4'-Phosphopantothenate <=> (R)-4'-Phosphopantothenoyl-L-cysteine. CTP + D-4'-Phosphopantothenate + L-Cysteine <=> CMP + Diphosphate + (R)-4'-Phosphopantothenoyl-L-cysteine (R04231, EC 6.3.2.5). Catalysed by phosphopantothenoylcysteine decarboxylase / phosphopantothenate---cysteine ligase: dfp (MCAN_14071).
Step 3: (R)-4'-Phosphopantothenoyl-L-cysteine <=> Pantetheine 4'-phosphate. (R)-4'-Phosphopantothenoyl-L-cysteine <=> Pantetheine 4'-phosphate + CO2 (R03269, EC 4.1.1.36). Catalysed by phosphopantothenoylcysteine decarboxylase / phosphopantothenate---cysteine ligase: dfp.
Step 4: Pantetheine 4'-phosphate <=> Dephospho-CoA. ATP + Pantetheine 4'-phosphate <=> Diphosphate + Dephospho-CoA (R03035, EC 2.7.7.3). Catalysed by pantetheine-phosphate adenylyltransferase: kdtB (MCAN_29871).
Step 5: Dephospho-CoA <=> CoA. ATP + Dephospho-CoA <=> ADP + CoA (R00130, EC 2.7.1.24). Catalysed by dephospho-CoA kinase: coaE (MCAN_16391).

[Biotin biosynthesis, pimeloyl-ACP/CoA => biotin (module M00123, complete in this genome)]
Step 1: Pimeloyl-[acyl-carrier protein] <=> 8-Amino-7-oxononanoate. Pimeloyl-[acyl-carrier protein] + L-Alanine <=> 8-Amino-7-oxononanoate + Acyl-carrier protein + CO2 (R10124, EC 2.3.1.47). Catalysed by 8-amino-7-oxononanoate synthase: bioF2 (MCAN_00311), bioF1 (MCAN_15921).
Step 2: New starting compound: Pimeloyl-CoA <=> 8-Amino-7-oxononanoate. Pimeloyl-CoA + L-Alanine <=> 8-Amino-7-oxononanoate + CoA + CO2 (R03210, EC 2.3.1.47). Catalysed by 8-amino-7-oxononanoate synthase: bioF2, bioF1.
Step 3: 8-Amino-7-oxononanoate <=> 7,8-Diaminononanoate. S-Adenosyl-L-methionine + 8-Amino-7-oxononanoate <=> S-Adenosyl-4-methylthio-2-oxobutanoate + 7,8-Diaminononanoate (R03231, EC 2.6.1.62). Catalysed by adenosylmethionine---8-amino-7-oxononanoate aminotransferase: bioA (MCAN_15911).
Step 4: 7,8-Diaminononanoate <=> Dethiobiotin. ATP + 7,8-Diaminononanoate + CO2 <=> ADP + Orthophosphate + Dethiobiotin (R03182, EC 6.3.3.3). Catalysed by dethiobiotin synthetase: bioD (MCAN_15931).
Step 5: Dethiobiotin <=> Biotin. Dethiobiotin + Sulfur donor + 2 S-Adenosyl-L-methionine + 2 e- + 2 H+ <=> Biotin + 2 L-Methionine + 2 5'-Deoxyadenosine (R01078, EC 2.8.1.6). Catalysed by biotin synthase: bioB (MCAN_15971).

[Ergothioneine biosynthesis, bacteria, histidine => ergothioneine (module M01062, complete in this genome)]
Step 1: L-Glutamate + L-Cysteine <=> gamma-L-Glutamyl-L-cysteine. ATP + L-Glutamate + L-Cysteine <=> ADP + Orthophosphate + gamma-L-Glutamyl-L-cysteine (R00894, EC 6.3.2.2). Catalysed by glutamate---cysteine ligase: gshA (MCAN_37251); glutamate---cysteine ligase / carboxylate-amine ligase: MCAN_04311.
Step 2: New starting compound: L-Histidine <=> Hercynine. L-Histidine + 3 S-Adenosyl-L-methionine + H+ <=> Hercynine + 3 S-Adenosyl-L-homocysteine (R01169, EC 2.1.1.44). Catalysed by L-histidine Nalpha-methyltransferase: MCAN_37221.
Step 3: gamma-L-Glutamyl-L-cysteine + Hercynine <=> gamma-L-Glutamyl-S-(hercyn-2-yl)-L-cysteine S-oxide. Hercynine + gamma-L-Glutamyl-L-cysteine + Oxygen <=> gamma-L-Glutamyl-S-(hercyn-2-yl)-L-cysteine S-oxide + H2O (R11013, EC 1.14.99.50). Catalysed by gamma-glutamyl hercynylcysteine S-oxide synthase: MCAN_37241.
Step 4: gamma-L-Glutamyl-S-(hercyn-2-yl)-L-cysteine S-oxide <=> S-(Hercyn-2-yl)-L-cysteine S-oxide. gamma-L-Glutamyl-S-(hercyn-2-yl)-L-cysteine S-oxide + H2O <=> S-(Hercyn-2-yl)-L-cysteine S-oxide + L-Glutamate (R11021, EC 3.5.1.118). Catalysed by gamma-glutamyl hercynylcysteine S-oxide hydrolase: MCAN_37231.
Step 5: S-(Hercyn-2-yl)-L-cysteine S-oxide <=> Ergothioneine. S-(Hercyn-2-yl)-L-cysteine S-oxide + Reduced acceptor <=> Ergothioneine + Pyruvate + Ammonia + Acceptor (R11023, EC 4.4.1.36). Catalysed by hercynylcysteine S-oxide lyase: MCAN_37211.

[Galactofuranan biosynthesis, decaprenyl phosphate + UDP-GlcNAc (+ dTDP-Rha/UDP-Galf) => GL-5 (module M00888, complete in this genome)]
Step 1: Decaprenol phosphate + UDP-N-acetyl-D-glucosamine <=> GlcNAc-pyrophosphoryldecaprenol. UDP-N-acetyl-D-glucosamine + Decaprenol phosphate <=> UMP + GlcNAc-pyrophosphoryldecaprenol (R12075, EC 2.7.8.35). Catalysed by UDP-GlcNAc:undecaprenyl-phosphate/decaprenyl-phosphate GlcNAc-1-phosphate transferase: rfe (MCAN_13191).
Step 2: GlcNAc-pyrophosphoryldecaprenol + dTDP-L-rhamnose <=> Rhamnosyl-N-acetyl-glucosaminyl-decaprenyl diphosphate. dTDP-L-rhamnose + GlcNAc-pyrophosphoryldecaprenol <=> dTDP + Rhamnosyl-N-acetyl-glucosaminyl-decaprenyl diphosphate (R12077, EC 2.4.1.289). Catalysed by N-acetylglucosaminyl-diphospho-decaprenol L-rhamnosyltransferase: wbbL1 (MCAN_32841).
Step 3: Rhamnosyl-N-acetyl-glucosaminyl-decaprenyl diphosphate + UDP-alpha-D-galactofuranose <=> Glycolipid 3. UDP-alpha-D-galactofuranose + Rhamnosyl-N-acetyl-glucosaminyl-decaprenyl diphosphate <=> UDP + Glycolipid 3 (R12078, EC 2.4.1.287). Catalysed by rhamnopyranosyl-N-acetylglucosaminyl-diphospho-decaprenol beta-1,3/1,4-galactofuranosyltransferase: MCAN_38021.
Step 4: Glycolipid 3 <=> Glycolipid 4. UDP-alpha-D-galactofuranose + Glycolipid 3 <=> UDP + Glycolipid 4 (R12079, EC 2.4.1.287). Catalysed by rhamnopyranosyl-N-acetylglucosaminyl-diphospho-decaprenol beta-1,3/1,4-galactofuranosyltransferase: MCAN_38021.
Step 5: Glycolipid 4 <=> Glycolipid 5. UDP-alpha-D-galactofuranose + Glycolipid 4 <=> UDP + Glycolipid 5 (R12080, EC 2.4.1.288). Catalysed by galactofuranosylgalactofuranosylrhamnosyl-N-acetylglucosaminyl-diphospho-decaprenol beta-1,5/1,6-galactofuranosyltransferase: glfT (MCAN_38271).

[Mycolic acid biosynthesis, meromycolic acid + alpha-carboxyacyl-CoA + trehalose => TMM => TDM/mAGP/GMM (module M00887, complete in this genome)]
Step 1: Very-long-chain acyl-CoA <=> Very-long-chain alpha-carboxyacyl-CoA. ATP + Very-long-chain acyl-CoA + HCO3- <=> ADP + Orthophosphate + Very-long-chain alpha-carboxyacyl-CoA (R13256, EC 6.4.1.-). Catalysed by acetyl-CoA/propionyl-CoA/long-chain acyl-CoA carboxylase, biotin carboxylase, biotin carboxyl carrier protein: accA3; propionyl-CoA/long-chain acyl-CoA carboxylase carboxyl transferase subunit: accD5 (MCAN_33031); acyl-CoA carboxylase epsilon subunit: MCAN_33041.
Step 2: New starting compound: Meromycolic acid <=> Meromycoloyl-[acp Pks13]. ATP + Meromycolic acid + Acyl-carrier protein <=> AMP + Diphosphate + Meromycoloyl-[acp Pks13] (R13274, EC 6.2.1.-). Catalysed by fatty acyl-AMP ligase FadD32: fadD32 (MCAN_38201).
Step 3: Meromycoloyl-[acp Pks13] + Very-long-chain alpha-carboxyacyl-CoA + alpha,alpha-Trehalose <=> Trehalose mycolic-beta-ketoester. Meromycoloyl-[acp] + Very-long-chain alpha-carboxyacyl-CoA + alpha,alpha-Trehalose <=> Trehalose mycolic-beta-ketoester + CoA + CO2 + Acyl-carrier protein (R13275). Catalysed by polyketide synthase 13: pks13 (MCAN_38191).
Step 4: Trehalose mycolic-beta-ketoester <=> Trehalose monomycolate. Reaction R13276.
Step 5: Trehalose monomycolate <=> Trehalose dimycolate. 2 Trehalose monomycolate <=> alpha,alpha-Trehalose + Trehalose dimycolate (R13277, EC 2.3.1.122). Catalysed by diacylglycerol O-acyltransferase / trehalose O-mycolyltransferase / mycolyltransferase Ag85: fbpC (MCAN_01321), fbpB (MCAN_19011), fbpA (MCAN_38231).
Step 6: From the product of step 4: Trehalose monomycolate <=> mAGP. Trehalose monomycolate + AGP <=> alpha,alpha-Trehalose + mAGP (R13278, EC 2.3.1.-). Catalysed by diacylglycerol O-acyltransferase / trehalose O-mycolyltransferase / mycolyltransferase Ag85: fbpC, fbpB, fbpA.
Step 7: From the product of step 4: Trehalose monomycolate + D-Glucose <=> Glucose monomycolate. Trehalose monomycolate + D-Glucose <=> alpha,alpha-Trehalose + Glucose monomycolate (R13280, EC 2.3.1.-). Catalysed by diacylglycerol O-acyltransferase / trehalose O-mycolyltransferase / mycolyltransferase Ag85: fbpC, fbpB, fbpA.

[GABA (gamma-Aminobutyrate) shunt (module M00027, complete in this genome)]
Step 1: L-Glutamate <=> 4-Aminobutanoate. L-Glutamate <=> 4-Aminobutanoate + CO2 (R00261, EC 4.1.1.15). Catalysed by glutamate decarboxylase: gadB.
Step 2: 4-Aminobutanoate <=> Succinate semialdehyde. 4-Aminobutanoate + 2-Oxoglutarate <=> Succinate semialdehyde + L-Glutamate (R01648, EC 2.6.1.19). Catalysed by 4-aminobutyrate aminotransferase / (S)-3-amino-2-methylpropionate transaminase / 5-aminovalerate transaminase: gabT (MCAN_26311).
Step 3: Succinate semialdehyde <=> Succinate. Succinate semialdehyde + NAD+ + H2O <=> Succinate + NADH + H+ (R00713, EC 1.2.1.16). Catalysed by succinate-semialdehyde dehydrogenase / glutarate-semialdehyde dehydrogenase: gabD1 (MCAN_02401), gabD2 (MCAN_17421). Alternatively: Succinate semialdehyde + NADP+ + H2O <=> Succinate + NADPH + H+ (R00714, EC 1.2.1.16, 1.2.1.79). Catalysed by succinate-semialdehyde dehydrogenase / glutarate-semialdehyde dehydrogenase: gabD1, gabD2.

[Adenine ribonucleotide biosynthesis, IMP => ADP,ATP (module M00049, complete in this genome)]
Step 1: IMP <=> N6-(1,2-Dicarboxyethyl)-AMP. GTP + IMP + L-Aspartate <=> GDP + Orthophosphate + N6-(1,2-Dicarboxyethyl)-AMP (R01135, EC 6.3.4.4). Catalysed by adenylosuccinate synthase: purA (MCAN_03581).
Step 2: N6-(1,2-Dicarboxyethyl)-AMP <=> AMP. N6-(1,2-Dicarboxyethyl)-AMP <=> Fumarate + AMP (R01083, EC 4.3.2.2). Catalysed by adenylosuccinate lyase: purB.
Step 3: AMP <=> ADP. ATP + AMP <=> 2 ADP (R00127, EC 2.7.4.3). Catalysed by adenylate kinase: adk (MCAN_07381).
Step 4: ADP <=> ATP. ATP + NDP <=> ADP + Nucleoside triphosphate (R00331, EC 2.7.4.6). Catalysed by nucleoside-diphosphate kinase: ndkA.

[Assimilatory sulfate reduction, sulfate => H2S (module M00176, complete in this genome)]
Step 1: Sulfate <=> Adenylyl sulfate. ATP + Sulfate <=> Diphosphate + Adenylyl sulfate (R00529, EC 2.7.7.4). Catalysed by bifunctional enzyme CysN/CysC: cysN (MCAN_13021); sulfate adenylyltransferase subunit 2: cysD (MCAN_13011).
Step 2: Adenylyl sulfate <=> 3'-Phosphoadenylyl sulfate. ATP + Adenylyl sulfate <=> ADP + 3'-Phosphoadenylyl sulfate (R00509, EC 2.7.1.25). Catalysed by bifunctional enzyme CysN/CysC: cysN.
Step 3: 3'-Phosphoadenylyl sulfate <=> Sulfite. Thioredoxin + 3'-Phosphoadenylyl sulfate <=> Thioredoxin disulfide + Sulfite + Adenosine 3',5'-bisphosphate (R02021, EC 1.8.4.8). Catalysed by phosphoadenosine phosphosulfate reductase: cysH (MCAN_24241).
Step 4: Sulfite <=> Hydrogen sulfide. Hydrogen sulfide + 6 Oxidized ferredoxin + 3 H2O <=> Sulfite + 6 Reduced ferredoxin + 6 H+ (R00859, EC 1.8.7.1). Catalysed by sulfite reductase (ferredoxin): nirA (MCAN_24231).

[UDP-Glc biosynthesis, Glc => UDP-Glc (module M00549, complete in this genome)]
Step 1: alpha-D-Glucose <=> alpha-D-Glucose 6-phosphate. Reaction R01786 (MCAN_06491), as in step 1 of module M00001. Alternatively: Reaction R02189 (ppgK), as in step 1 of module M00001.
Step 2: alpha-D-Glucose 6-phosphate <=> D-Glucose 1-phosphate. D-Glucose 1-phosphate <=> alpha-D-Glucose 6-phosphate (R00959, EC 5.4.2.2). Catalysed by phosphoglucomutase: pgmA (MCAN_30931).
Step 3: D-Glucose 1-phosphate <=> UDP-glucose. UTP + D-Glucose 1-phosphate <=> Diphosphate + UDP-glucose (R00289, EC 2.7.7.9). Catalysed by UTP--glucose-1-phosphate uridylyltransferase: galU (MCAN_09981).

[Glycine cleavage system (module M00621, complete in this genome)]
Step 1: Glycine + Lipoylprotein <=> [Protein]-S8-aminomethyldihydrolipoyllysine + CO2 (R03425, EC 1.4.4.2). Catalysed by glycine cleavage system P protein (glycine dehydrogenase): gcvB (MCAN_18471).
Step 2: [Protein]-S8-aminomethyldihydrolipoyllysine + Tetrahydrofolate <=> Dihydrolipoylprotein + 5,10-Methylenetetrahydrofolate + Ammonia (R04125, EC 2.1.2.10). Catalysed by glycine cleavage system T protein (aminomethyltransferase): gcvT (MCAN_22331).
Step 3: Dihydrolipoylprotein <=> Lipoylprotein. Dihydrolipoylprotein + NAD+ <=> Lipoylprotein + NADH + H+ (R03815, EC 1.8.1.4). Catalysed by dihydrolipoyl dehydrogenase: lpd.
Step 4: From the substrate of step 2: Glycine + Tetrahydrofolate <=> Ammonia + 5,10-Methylenetetrahydrofolate. Glycine + Tetrahydrofolate + NAD+ <=> 5,10-Methylenetetrahydrofolate + Ammonia + CO2 + NADH + H+ (R01221, EC 1.4.1.27). Catalysed by glycine cleavage system P protein (glycine dehydrogenase): gcvB; dihydrolipoyl dehydrogenase: lpd; glycine cleavage system T protein (aminomethyltransferase): gcvT; glycine cleavage system H protein: gcvH (MCAN_18411).

[Leucine biosynthesis, 2-oxoisovalerate => 2-oxoisocaproate (module M00432, complete in this genome)]
Step 1: 3-Methyl-2-oxobutanoic acid + Acetyl-CoA <=> alpha-Isopropylmalate. alpha-Isopropylmalate + CoA <=> Acetyl-CoA + 3-Methyl-2-oxobutanoic acid + H2O (R01213, EC 2.3.3.13). Catalysed by 2-isopropylmalate synthase: leuA (MCAN_37321).
Step 2: alpha-Isopropylmalate => (2R,3S)-3-Isopropylmalate. alpha-Isopropylmalate <=> 2-Isopropylmaleate + H2O (R03968, EC 4.2.1.33). Catalysed by 3-isopropylmalate/(R)-2-methylmalate dehydratase large subunit: leuC (MCAN_30101); 3-isopropylmalate/(R)-2-methylmalate dehydratase small subunit: leuD (MCAN_30091). Then: (2R,3S)-3-Isopropylmalate <=> 2-Isopropylmaleate + H2O (R04001, EC 4.2.1.33). Catalysed by 3-isopropylmalate/(R)-2-methylmalate dehydratase large subunit: leuC; 3-isopropylmalate/(R)-2-methylmalate dehydratase small subunit: leuD.
Step 3: (2R,3S)-3-Isopropylmalate <=> 4-Methyl-2-oxopentanoate. (2R,3S)-3-Isopropylmalate + NAD+ <=> (2S)-2-Isopropyl-3-oxosuccinate + NADH + H+ (R04426, EC 1.1.1.85). Catalysed by 3-isopropylmalate dehydrogenase: leuB (MCAN_30171). Then: 4-Methyl-2-oxopentanoate + CO2 <=> (2S)-2-Isopropyl-3-oxosuccinate (R01652). Non-enzymatic.

[dTDP-L-Rha biosynthesis, Glc-1P => dTDP-L-Rha (module M00793, complete in this genome)]
Step 1: D-Glucose 1-phosphate <=> dTDP-glucose. dTTP + D-Glucose 1-phosphate <=> Diphosphate + dTDP-glucose (R02328, EC 2.7.7.24). Catalysed by glucose-1-phosphate thymidylyltransferase: rmlA (MCAN_03361).
Step 2: dTDP-glucose <=> dTDP-4-oxo-6-deoxy-D-glucose. dTDP-glucose <=> dTDP-4-oxo-6-deoxy-D-glucose + H2O (R06513, EC 4.2.1.46). Catalysed by dTDP-glucose 4,6-dehydratase: rmlB (MCAN_34811), MCAN_38041.
Step 3: dTDP-4-oxo-6-deoxy-D-glucose <=> dTDP-4-dehydro-beta-L-rhamnose (R06514, EC 5.1.3.13). Catalysed by dTDP-4-dehydrorhamnose 3,5-epimerase: rmlC (MCAN_34821).
Step 4: dTDP-4-dehydro-beta-L-rhamnose <=> dTDP-L-rhamnose. dTDP-L-rhamnose + NADP+ <=> dTDP-4-dehydro-beta-L-rhamnose + NADPH + H+ (R02777, EC 1.1.1.133). Catalysed by dTDP-4-dehydrorhamnose reductase: rmlD (MCAN_32851).

[Glycogen biosynthesis, glucose-1P => glycogen/starch (module M00854, complete in this genome)]
Step 1: D-Glucose 1-phosphate <=> UDP-glucose. Reaction R00289 (galU), as in step 3 of module M00549.
Step 2: UDP-glucose <=> Amylose. UDP-glucose + Amylose <=> UDP + Amylose (R00292, EC 2.4.1.11). Catalysed by glycogen synthase: MCAN_30571.
Step 3: From the substrate of step 1: D-Glucose 1-phosphate <=> ADP-glucose. ATP + D-Glucose 1-phosphate <=> Diphosphate + ADP-glucose (R00948, EC 2.7.7.27). Catalysed by glucose-1-phosphate adenylyltransferase: glgC (MCAN_12271).
Step 4: ADP-glucose <=> Amylose. Reaction R02421.
Step 5: Amylose <=> Starch (R02110, EC 2.4.1.18). Catalysed by 1,4-alpha-glucan branching enzyme: glgB (MCAN_13441); 1,4-alpha-glucan branching enzyme: MCAN_30561.

[Lipoic acid biosynthesis, plants and bacteria, octanoyl-ACP => dihydrolipoyl-E2/H (module M00881, complete in this genome)]
Step 1: Octanoyl-[acp] <=> [Lipoyl-carrier protein E2]-N6-octanoyl-L-lysine. Octanoyl-[acp] + Lipoyl-carrier protein E2 <=> [Lipoyl-carrier protein E2]-N6-octanoyl-L-lysine + Acyl-carrier protein (R12427, EC 2.3.1.181). Catalysed by lipoyl(octanoyl) transferase: lipB (MCAN_22391).
Step 2: [Lipoyl-carrier protein E2]-N6-octanoyl-L-lysine <=> Enzyme N6-(dihydrolipoyl)lysine. [Lipoyl-carrier protein E2]-N6-octanoyl-L-lysine + [Fe-S] cluster scaffold protein carrying a [4Fe-4S]2+ cluster + 2 S-Adenosyl-L-methionine + 2 Reduced [2Fe-2S] ferredoxin + 8 H+ <=> Enzyme N6-(dihydrolipoyl)lysine + [Fe-S] cluster scaffold protein + 2 Hydrogen sulfide + 4 Fe2+ + 2 L-Methionine + 2 5'-Deoxyadenosine + 2 Oxidized [2Fe-2S] ferredoxin (R12423, EC 2.8.1.8). Catalysed by lipoyl synthase: lipA (MCAN_22401).
Step 3: From the substrate of step 1: Octanoyl-[acp] <=> [Glycine cleavage system H]-N6-octanoyl-L-lysine. Octanoyl-[acp] + Glycine cleavage system H <=> [Glycine cleavage system H]-N6-octanoyl-L-lysine + Acyl-carrier protein (R12428, EC 2.3.1.181). Catalysed by lipoyl(octanoyl) transferase: lipB.
Step 4: [Glycine cleavage system H]-N6-octanoyl-L-lysine <=> Dihydrolipoylprotein. [Glycine cleavage system H]-N6-octanoyl-L-lysine + [Fe-S] cluster scaffold protein carrying a [4Fe-4S]2+ cluster + 2 S-Adenosyl-L-methionine + 2 Reduced [2Fe-2S] ferredoxin + 8 H+ <=> Dihydrolipoylprotein + [Fe-S] cluster scaffold protein + 2 Hydrogen sulfide + 4 Fe2+ + 2 L-Methionine + 2 5'-Deoxyadenosine + 2 Oxidized [2Fe-2S] ferredoxin (R12424, EC 2.8.1.8). Catalysed by lipoyl synthase: lipA.

[Proline metabolism (module M00972, complete in this genome)]
Step 1: L-Ornithine <=> L-Glutamate 5-semialdehyde. L-Ornithine + 2-Oxoglutarate <=> L-Glutamate 5-semialdehyde + L-Glutamate (R00667, EC 2.6.1.13). Catalysed by ornithine--oxo-acid transaminase: rocD1 (MCAN_23531).
Step 2: L-Glutamate 5-semialdehyde <=> (S)-1-Pyrroline-5-carboxylate. L-Glutamate 5-semialdehyde <=> (S)-1-Pyrroline-5-carboxylate + H2O (R03314). Non-enzymatic.
Step 3: (S)-1-Pyrroline-5-carboxylate <=> L-Proline. L-Proline + NAD+ <=> (S)-1-Pyrroline-5-carboxylate + NADH + H+ (R01248, EC 1.5.1.2). Catalysed by pyrroline-5-carboxylate reductase: proC (MCAN_05011). Alternatively: L-Proline + NADP+ <=> (S)-1-Pyrroline-5-carboxylate + NADPH + H+ (R01251, EC 1.5.1.2). Catalysed by pyrroline-5-carboxylate reductase: proC.
Step 4: L-Proline <=> (S)-1-Pyrroline-5-carboxylate. L-Proline + Quinone <=> (S)-1-Pyrroline-5-carboxylate + Hydroquinone (R01253, EC 1.5.5.2). Catalysed by proline dehydrogenase: MCAN_11991.

[Serine biosynthesis, glycerate-3P => serine (module M00020, complete in this genome)]
Step 1: 3-Phospho-D-glycerate <=> 3-Phosphonooxypyruvate. 3-Phospho-D-glycerate + NAD+ <=> 3-Phosphonooxypyruvate + NADH + H+ (R01513, EC 1.1.1.95). Catalysed by D-3-phosphoglycerate dehydrogenase / 2-oxoglutarate reductase: serA2 (MCAN_07331), serA1 (MCAN_30181).
Step 2: 3-Phosphonooxypyruvate <=> O-Phospho-L-serine. O-Phospho-L-serine + 2-Oxoglutarate <=> 3-Phosphonooxypyruvate + L-Glutamate (R04173, EC 2.6.1.52). Catalysed by phosphoserine aminotransferase: serC (MCAN_08851).
Step 3: O-Phospho-L-serine <=> L-Serine. O-Phospho-L-serine + H2O <=> L-Serine + Orthophosphate (R00582, EC 3.1.3.3). Catalysed by phosphoserine phosphatase: serB2 (MCAN_30671).

[C10-C20 isoprenoid biosynthesis, bacteria (module M00364, complete in this genome)]
Step 1: Dimethylallyl diphosphate + Isopentenyl diphosphate <=> Geranyl diphosphate. Dimethylallyl diphosphate + Isopentenyl diphosphate <=> Diphosphate + Geranyl diphosphate (R01658, EC 2.5.1.1). Catalysed by geranylgeranyl diphosphate synthase, type I: grcC2 (MCAN_09941), idsA2 (MCAN_21951), idsB (MCAN_34071).
Step 2: Geranyl diphosphate + Isopentenyl diphosphate <=> trans,trans-Farnesyl diphosphate. Geranyl diphosphate + Isopentenyl diphosphate <=> Diphosphate + trans,trans-Farnesyl diphosphate (R02003, EC 2.5.1.10). Catalysed by geranylgeranyl diphosphate synthase, type I: grcC2, idsA2, idsB.
Step 3: trans,trans-Farnesyl diphosphate + Isopentenyl diphosphate <=> Geranylgeranyl diphosphate. trans,trans-Farnesyl diphosphate + Isopentenyl diphosphate <=> Diphosphate + Geranylgeranyl diphosphate (R02061, EC 2.5.1.29). Catalysed by geranylgeranyl diphosphate synthase, type I: grcC2, idsA2, idsB.

[Proline biosynthesis, glutamate => proline (module M00015, complete in this genome)]
Step 1: L-Glutamate <=> L-Glutamyl 5-phosphate. ATP + L-Glutamate <=> ADP + L-Glutamyl 5-phosphate (R00239, EC 2.7.2.11). Catalysed by glutamate 5-kinase: proB (MCAN_24781).
Step 2: L-Glutamyl 5-phosphate <=> L-Glutamate 5-semialdehyde. L-Glutamate 5-semialdehyde + Orthophosphate + NADP+ <=> L-Glutamyl 5-phosphate + NADPH + H+ (R03313, EC 1.2.1.41). Catalysed by glutamate-5-semialdehyde dehydrogenase: proA (MCAN_24641).
Step 3: L-Glutamate 5-semialdehyde <=> (S)-1-Pyrroline-5-carboxylate. L-Glutamate 5-semialdehyde <=> (S)-1-Pyrroline-5-carboxylate + H2O (R03314). Non-enzymatic.
Step 4: (S)-1-Pyrroline-5-carboxylate <=> L-Proline. Reaction R01251 (proC), as in step 3 of module M00972.

[Acylglycerol degradation (module M00098, complete in this genome)]
Step 1: Triacylglycerol <=> 1,2-Diacyl-sn-glycerol. Triacylglycerol + H2O <=> 1,2-Diacyl-sn-glycerol + Fatty acid (R02250, EC 3.1.1.3). Catalysed by triacylglycerol lipase: PE_PGRS63 (MCAN_31231).
Step 2: 1,2-Diacyl-sn-glycerol <=> 1-Acylglycerol. 1,2-Diacyl-sn-glycerol + H2O <=> 1-Acylglycerol + Fatty acid (R02687, EC 3.1.1.3). Catalysed by triacylglycerol lipase: PE_PGRS63.
Step 3: 1-Acylglycerol <=> Glycerol. 1-Acylglycerol + H2O <=> Glycerol + Fatty acid (R01351, EC 3.1.1.23). Catalysed by acylglycerol lipase: MCAN_01891.

[Propanoyl-CoA metabolism, propanoyl-CoA => succinyl-CoA (module M00741, complete in this genome)]
Step 1: Propanoyl-CoA <=> (S)-Methylmalonyl-CoA. ATP + Propanoyl-CoA + HCO3- <=> ADP + Orthophosphate + (S)-Methylmalonyl-CoA (R01859, EC 6.4.1.3). Catalysed by acetyl-CoA/propionyl-CoA/long-chain acyl-CoA carboxylase, biotin carboxylase, biotin carboxyl carrier protein: accA3; acetyl-CoA/propionyl-CoA carboxylase carboxyl transferase subunit: accD6; propionyl-CoA/long-chain acyl-CoA carboxylase carboxyl transferase subunit: accD5; acyl-CoA carboxylase epsilon subunit: MCAN_33041.
